One subsystem of CS_bin_19_pep (JianfengLiu1/Biohydrogen_GEMs_iMeta), a genome-scale metabolic model of an organism or community that the file does not name: 8 reactions and 11 genes.
The model file names no subsystems; reactions are grouped by the subsystem or pathway that their identifiers have in BiGG, VMH, KEGG or MetaCyc, so a group may be only a fragment of its pathway.

1. Acetate kinase, EC 2.7.2.1, 2.7.2.15
   Acetate + ATP <-> Acetyl phosphate + ADP  (cytosol)
   Genes: CS_bin_19_GM000395
   Rhea 11352, 11353; KEGG R00315; MetaNetX MNXR95269

2. Phosphotransacetylase, EC 2.3.1.8
   Acetyl-CoA + Phosphate <-> Acetyl phosphate + Coenzyme A  (cytosol)
   Genes: CS_bin_19_GM000396
   Rhea 19521, 19522; KEGG R00230; MetaNetX MNXR103319

3. Aldose reductase (acetol)
   Acetol cytosol + H+ + Nicotinamide adenine dinucleotide phosphate - reduced -> (S)-Propane-1,2-diol + Nicotinamide adenine dinucleotide phosphate  (cytosol)
   MetaNetX MNXR95789

4. Sodium transport out via ABC system, EC 3.6.3.15, 3.6.3.7
   ATP [cytosol] + H2O [cytosol] + Sodium [cytosol] -> ADP [cytosol] + H+ [cytosol] + Sodium [extracellular space] + Phosphate [cytosol]
   Genes: CS_bin_19_GM000685 or (CS_bin_19_GM000485 and CS_bin_19_GM000486)
   Rhea 14633, 14634; MetaNetX MNXR101802

5. Oxaloacetate decarboxylase, EC 1.1.1.38, 1.1.1.40, 4.1.1.3
   H+ + Oxaloacetate -> CO2 + Pyruvate  (cytosol)
   Genes: CS_bin_19_GM000115 or (CS_bin_19_GM000260 and CS_bin_19_GM000489)
   Rhea 15641, 15642; KEGG R00217; MetaNetX MNXR102097

6. Pyruvate formate lyase, EC 2.3.1.54
   Coenzyme A + Pyruvate -> Acetyl-CoA + Formate  (cytosol)
   Genes: CS_bin_19_GM000127 or CS_bin_19_GM000128
   Rhea 11844, 11845; KEGG R00212; MetaNetX MNXR102514

7. Oxaloacetate decarboxylase sodium pump
   H+ [cytosol] + 2 Sodium [cytosol] + Oxaloacetate [cytosol] -> CO2 [cytosol] + 2 Sodium [periplasm] + Pyruvate [cytosol]
   Genes: CS_bin_19_GM000115
   MetaNetX MNXR102098

8. PANO
   H2O + Methylglyoxal + Nicotinamide adenine dinucleotide -> 2 H+ + Nicotinamide adenine dinucleotide - reduced + Pyruvate  (cytosol)
   Genes: CS_bin_19_GM000448

Subsystem: Pyruvate metabolism